De Novo Triacylglycerol Biosynthesis TG(16:1(9Z)/18:0/20:3(8Z,11Z,14Z)) (SMP0074258, PW075274)

Organism: Bos taurus
Category: Metabolic

Summary:
A triglyceride (TG, triacylglycerol, TAG, or triacylglyceride) is an ester derived from glycerol and three fatty acids. Triglycerides are the main constituents of body fat in humans and other animals, as well as vegetable fat. They are also present in the blood to enable the bidirectional transference of adipose fat and blood glucose from the liver, and are a major component of human skin oils (Wikipedia). De novo biosynthesis of triglycerides is also known as the phosphatidic acid pathway, and it is mainly associated with the liver and adipose tissue. All membrane-localized enzymes are coloured dark green in the image. First, dihydroxyacetone phosphate (or glycerone phosphate) from glycolysis is used by the cytosolic enzyme glycerol-3-phosphate dehydrogenase [NAD(+)] to synthesize sn-glycerol 3-phosphate. Second, the mitochondrial outer membrane enzyme glycerol-3-phosphate acyltransferase esterifies an acyl-group to the sn-1 position of sn-glycerol 3-phosphate to form 1-acyl-sn-glycerol 3-phosphate (lysophosphatidic acid or LPA). The next three steps are localized to the endoplasmic reticulum membrane. The enzyme 1-acyl-sn-glycerol-3-phosphate acyltransferase converts LPA into phosphatidic acid (1,2-diacyl-sn-glycerol 3-phosphate) by esterifying an acyl-group to the sn-2 position of the glycerol backbone. Next, magnesium-dependent phosphatidate phosphatase catalyzes the conversion of phosphatidic acid into diacylglycerol. Last, the enzyme diacylglycerol O-acyltransferase synthesizes triacylglycerol from diacylglycerol and a fatty acyl-CoA.

Reactions:
1. NADH + Dihydroxyacetone phosphate + Hydrogen Ion => NAD + Glycerol 3-phosphate; enzyme: Glycerol-3-phosphate dehydrogenase [NAD(+)], cytoplasmic (GPD1)
2. Palmitoleyl-CoA + Glycerol 3-phosphate => Coenzyme A + LPA(16:1(9Z)/0:0); enzyme: Dihydroxyacetone phosphate acyltransferase (GNPAT)
3. Transport: LPA(16:1(9Z)/0:0) [Mitochondrial Outer Membrane] => LPA(16:1(9Z)/0:0) [Endoplasmic Reticulum Membrane]
4. Stearoyl-CoA + LPA(16:1(9Z)/0:0) => Coenzyme A + PA(16:1(9Z)/18:0); enzyme: 1-acyl-sn-glycerol-3-phosphate acyltransferase alpha (AGPAT1)
5. PA(16:1(9Z)/18:0) + Water => Phosphate + DG(16:1(9Z)/18:0/0:0); enzyme: Lipin 1 (LPIN1)
6. Dihomo-gamma-Linolenoyl-CoA + DG(16:1(9Z)/18:0/0:0) => Coenzyme A + TG(16:1(9Z)/18:0/20:3(8Z,11Z,14Z)); enzyme: Diacylglycerol O-acyltransferase 1 (DGAT1)

Linked pathways:
Glycolysis via Dihydroxyacetone phosphate

Proteins:
Glycerol-3-phosphate dehydrogenase [NAD(+)], cytoplasmic (GPD1, Q5EA88); Dihydroxyacetone phosphate acyltransferase (GNPAT, A4IF87); Lipin 1 (LPIN1, E1BPE8); Diacylglycerol O-acyltransferase 1 (DGAT1, Q8MK44); 1-acyl-sn-glycerol-3-phosphate acyltransferase alpha (AGPAT1, Q95JH2)

Metabolites:
Coenzyme A; DG(16:1(9Z)/18:0/0:0); Dihomo-gamma-Linolenoyl-CoA; Dihydroxyacetone phosphate; Glycerol 3-phosphate; Hydrogen Ion; LPA(16:1(9Z)/0:0); NAD; NADH; PA(16:1(9Z)/18:0); Palmitoleyl-CoA; Phosphate; Stearoyl-CoA; TG(16:1(9Z)/18:0/20:3(8Z,11Z,14Z)); Water